Metabolic pathways - Dechloromonas sp. TW-R-39-2 (part 4 of 7)
KEGG pathway dech01100
Organism: Dechloromonas sp. TW-R-39-2 (Prokaryotes > Bacteria > Betaproteobacteria > Dechloromonas)
Genes are placed on KEGG's reference pathway by orthology. The organism may not use every step.

## Cobalamin biosynthesis, anaerobic, uroporphyrinogen III => sirohydrochlorin => cobyrinate a,c-diamide (module M00924, partly present)
(10) Cobalt-dihydro-precorrin 6 <=> Cobalt-precorrin 7. Cobalt-dihydro-precorrin 6 + S-Adenosyl-L-methionine <=> Cobalt-precorrin 7 + S-Adenosyl-L-homocysteine + CO2 (R07774, EC 2.1.1.196). Catalysed by precorrin-6B C5,15-methyltransferase / cobalt-precorrin-6B C5,C15-methyltransferase: cbiE (GBK02_13045).
(11) Cobalt-precorrin 7 <=> Cobalt-precorrin 8. Cobalt-precorrin 7 + S-Adenosyl-L-methionine <=> Cobalt-precorrin 8 + S-Adenosyl-L-homocysteine (R07775, EC 2.1.1.289). Catalysed by precorrin-6B C5,15-methyltransferase / cobalt-precorrin-6B C5,C15-methyltransferase: cbiE.
(12) Cobalt-precorrin 8 <=> Cobyrinate (R05814, EC 5.4.99.60). Catalysed by precorrin-8X/cobalt-precorrin-8 methylmutase: GBK02_13035.
(13) Cobyrinate <=> Cob(II)yrinate a,c diamide. Cobyrinate + 2 L-Glutamine + 2 ATP + 2 H2O <=> Cob(II)yrinate a,c diamide + 2 L-Glutamate + 2 ADP + 2 Orthophosphate (R05815, EC 6.3.5.11). Catalysed by cobyrinic acid a,c-diamide synthase: GBK02_01095.

## Reductive citrate cycle (Arnon-Buchanan cycle) (module M00173, partly present)
(1) Acetyl-CoA <=> Pyruvate. Reaction R01196 (nifJ), as in the alternative to steps 1-3 of module M00307. Alternatively: Reaction R10866 (nifJ), as in the alternative to steps 1-3 of module M00307.
(2) Pyruvate <=> Phosphoenolpyruvate. ATP + Pyruvate + H2O <=> AMP + Phosphoenolpyruvate + Orthophosphate (R00199, EC 2.7.9.2). Catalysed by pyruvate, water dikinase: ppsA (GBK02_11665).
(3) Phosphoenolpyruvate <=> Oxaloacetate. Orthophosphate + Oxaloacetate <=> H2O + Phosphoenolpyruvate + CO2 (R00345, EC 4.1.1.31). Catalysed by phosphoenolpyruvate carboxylase: GBK02_09660.
(4) Oxaloacetate <=> (S)-Malate. Reaction R00342 (GBK02_08260), as in step 10 of module M00009.
(5) (S)-Malate <=> Fumarate. Reaction R01082 (GBK02_08590), as in step 9 of module M00009.
(6) Fumarate <=> Succinate. Reaction R02164 (sdhA, sdhB, sdhC, sdhD), as in step 8 of module M00009.
(7) Succinate <=> Succinyl-CoA. Reaction R00405 (sucD, sucC), as in step 7 of module M00009.
(8) Succinyl-CoA <=> 2-Oxoglutarate. Reaction R01197. No gene is listed for this step.
(9) 2-Oxoglutarate <=> Isocitrate. Reaction R00267 (GBK02_06595, GBK02_06600), as in step 3 of module M00009.
(10) Isocitrate <=> cis-Aconitate. Reaction R01900 (acnB), as in step 2 of module M00009.
(11) cis-Aconitate <=> Citrate. Reaction R01325 (acnB), as in step 2 of module M00009.
(12) Citrate <=> (3S)-Citryl-CoA. Reaction R01322. No gene is listed for this step.
(13) (3S)-Citryl-CoA <=> Oxaloacetate + Acetyl-CoA. Reaction R00354. No gene is listed for this step.

## Reductive pentose phosphate cycle (Calvin cycle) (module M00165, partly present)
(1) CO2 + D-Ribulose 1,5-bisphosphate <=> 3-Phospho-D-glycerate. Reaction R00024. No gene is listed for this step.
(2) 3-Phospho-D-glycerate <=> 3-Phospho-D-glyceroyl phosphate. Reaction R01512 (pgk), as in step 4 of module M00003.
(3) 3-Phospho-D-glyceroyl phosphate <=> D-Glyceraldehyde 3-phosphate. Reaction R01061 (gap), as in step 5 of module M00003.
(4) D-Glyceraldehyde 3-phosphate <=> Glycerone phosphate. Reaction R01015 (GBK02_13470), as in step 6 of module M00003.
(5) D-Glyceraldehyde 3-phosphate + Glycerone phosphate <=> D-Fructose 1,6-bisphosphate. Reaction R01068 (GBK02_16095), as in step 7 of module M00003.
(6) D-Fructose 1,6-bisphosphate <=> D-Fructose 6-phosphate. Reaction R00762 (GBK02_16055), as in step 8 of module M00003.
(7) D-Fructose 6-phosphate + D-Glyceraldehyde 3-phosphate <=> D-Erythrose 4-phosphate + D-Xylulose 5-phosphate (R01067, EC 2.2.1.1). Catalysed by transketolase: tkt (GBK02_16065).
(8) D-Erythrose 4-phosphate + Glycerone phosphate <=> Sedoheptulose 1,7-bisphosphate. Sedoheptulose 1,7-bisphosphate <=> Glycerone phosphate + D-Erythrose 4-phosphate (R01829, EC 4.1.2.13). Catalysed by fructose-bisphosphate aldolase, class II: GBK02_16095.
(9) From the product of step 7: D-Erythrose 4-phosphate + D-Fructose 6-phosphate <=> Sedoheptulose 7-phosphate + D-Glyceraldehyde 3-phosphate. Reaction R08575. No gene is listed for this step.
(10) From the product of step 8: Sedoheptulose 1,7-bisphosphate <=> Sedoheptulose 7-phosphate. Reaction R01845. No gene is listed for this step.
(11) Sedoheptulose 7-phosphate + D-Glyceraldehyde 3-phosphate <=> D-Ribose 5-phosphate + D-Xylulose 5-phosphate (R01641, EC 2.2.1.1). Catalysed by transketolase: tkt.
(12) D-Ribose 5-phosphate <=> D-Ribulose 5-phosphate (R01056, EC 5.3.1.6). Catalysed by ribose 5-phosphate isomerase A: rpiA (GBK02_15805).
(13) From the product of step 11: D-Xylulose 5-phosphate <=> D-Ribulose 5-phosphate. D-Ribulose 5-phosphate <=> D-Xylulose 5-phosphate (R01529, EC 5.1.3.1). Catalysed by ribulose-phosphate 3-epimerase: GBK02_15365.
(14) D-Ribulose 5-phosphate <=> D-Ribulose 1,5-bisphosphate. Reaction R01523. No gene is listed for this step.

## KDO2-lipid A biosynthesis, Raetz pathway, LpxL-LpxM type (module M00060, partly present)
(1) UDP-N-acetyl-alpha-D-glucosamine <=> UDP-3-O-(3-hydroxytetradecanoyl)-N-acetylglucosamine. (3R)-3-Hydroxytetradecanoyl-[acyl-carrier protein] + UDP-N-acetyl-alpha-D-glucosamine <=> Acyl-carrier protein + UDP-3-O-(3-hydroxytetradecanoyl)-N-acetylglucosamine (R04567, EC 2.3.1.129). Catalysed by UDP-N-acetylglucosamine acyltransferase: lpxA (GBK02_09620).
(2) UDP-3-O-(3-hydroxytetradecanoyl)-N-acetylglucosamine <=> UDP-3-O-(3-hydroxytetradecanoyl)-D-glucosamine. UDP-3-O-(3-hydroxytetradecanoyl)-N-acetylglucosamine + H2O <=> UDP-3-O-(3-hydroxytetradecanoyl)-D-glucosamine + Acetate (R04587, EC 3.5.1.108). Catalysed by UDP-3-O-[3-hydroxymyristoyl] N-acetylglucosamine deacetylase: GBK02_15455.
(3) UDP-3-O-(3-hydroxytetradecanoyl)-D-glucosamine <=> UDP-2,3-bis(3-hydroxytetradecanoyl)glucosamine. UDP-3-O-(3-hydroxytetradecanoyl)-D-glucosamine + (3R)-3-Hydroxytetradecanoyl-[acyl-carrier protein] <=> UDP-2,3-bis(3-hydroxytetradecanoyl)glucosamine + Acyl-carrier protein (R04550, EC 2.3.1.191). Catalysed by UDP-3-O-[3-hydroxymyristoyl] glucosamine N-acyltransferase: lpxD (GBK02_09610).
(4) UDP-2,3-bis(3-hydroxytetradecanoyl)glucosamine <=> Lipid X. UDP-2,3-bis(3-hydroxytetradecanoyl)glucosamine + H2O <=> UMP + Lipid X (R04549, EC 3.6.1.54). Catalysed by UDP-2,3-diacylglucosamine hydrolase: GBK02_13630.
(5) UDP-2,3-bis(3-hydroxytetradecanoyl)glucosamine + Lipid X <=> Lipid A disaccharide. UDP-2,3-bis(3-hydroxytetradecanoyl)glucosamine + Lipid X <=> UDP + Lipid A disaccharide (R04606, EC 2.4.1.182). Catalysed by lipid-A-disaccharide synthase: lpxB (GBK02_09625).
(6) Lipid A disaccharide <=> 2,3,2'3'-Tetrakis(3-hydroxytetradecanoyl)-D-glucosaminyl-1,6-beta-D-glucosamine 1,4'-bisphosphate. ATP + Lipid A disaccharide <=> ADP + 2,3,2'3'-Tetrakis(3-hydroxytetradecanoyl)-D-glucosaminyl-1,6-beta-D-glucosamine 1,4'-bisphosphate (R04657, EC 2.7.1.130). Catalysed by tetraacyldisaccharide 4'-kinase: GBK02_06215.
(7) 2,3,2'3'-Tetrakis(3-hydroxytetradecanoyl)-D-glucosaminyl-1,6-beta-D-glucosamine 1,4'-bisphosphate <=> 3-Deoxy-D-manno-octulosonyl-lipid IV(A). 2,3,2'3'-Tetrakis(3-hydroxytetradecanoyl)-D-glucosaminyl-1,6-beta-D-glucosamine 1,4'-bisphosphate + CMP-3-deoxy-D-manno-octulosonate <=> 3-Deoxy-D-manno-octulosonyl-lipid IV(A) + CMP (R04658, EC 2.4.99.12). Catalysed by 3-deoxy-D-manno-octulosonic-acid transferase: GBK02_00650.
(8) 3-Deoxy-D-manno-octulosonyl-lipid IV(A) <=> KDO2-lipid IVA. 3-Deoxy-D-manno-octulosonyl-lipid IV(A) + CMP-3-deoxy-D-manno-octulosonate <=> KDO2-lipid IVA + CMP (R05074, EC 2.4.99.13). Catalysed by 3-deoxy-D-manno-octulosonic-acid transferase: GBK02_00650.
(9) KDO2-lipid IVA <=> Lauroyl-KDO2-lipid IV(A). Dodecanoyl-[acyl-carrier protein] + KDO2-lipid IVA <=> Lauroyl-KDO2-lipid IV(A) + Acyl-carrier protein (R05146, EC 2.3.1.241). Catalysed by Kdo2-lipid IVA lauroyltransferase/acyltransferase: GBK02_03160.
(10) Lauroyl-KDO2-lipid IV(A) <=> KDO2-lipid A. Reaction R05075. No gene is listed for this step.

## Glycolysis (Embden-Meyerhof pathway), glucose => pyruvate (module M00001, partly present)
(1) alpha-D-Glucose <=> alpha-D-Glucose 6-phosphate. Reaction R01786 or R02189 or R09085. No gene is listed for this step.
(2) alpha-D-Glucose 6-phosphate <=> D-Fructose 6-phosphate (R13199, EC 5.3.1.9). Catalysed by glucose-6-phosphate isomerase: GBK02_04960.
(3) D-Fructose 6-phosphate <=> D-Fructose 1,6-bisphosphate. ATP + D-Fructose 6-phosphate <=> ADP + D-Fructose 1,6-bisphosphate (R00756, EC 2.7.1.11). Catalysed by ATP-dependent phosphofructokinase / diphosphate-dependent phosphofructokinase: GBK02_06235.
(4) D-Fructose 1,6-bisphosphate <=> Glycerone phosphate + D-Glyceraldehyde 3-phosphate. Reaction R01068 (GBK02_16095), as in step 7 of module M00003.
(5) Glycerone phosphate <=> D-Glyceraldehyde 3-phosphate. Reaction R01015 (GBK02_13470), as in step 6 of module M00003.
(6) D-Glyceraldehyde 3-phosphate <=> 3-Phospho-D-glyceroyl phosphate. Reaction R01061 (gap), as in step 5 of module M00003.
(7) 3-Phospho-D-glyceroyl phosphate <=> 3-Phospho-D-glycerate. Reaction R01512 (pgk), as in step 4 of module M00003.
(8) 3-Phospho-D-glycerate <=> 2-Phospho-D-glycerate. Reaction R01518 (GBK02_03420, GBK02_05010), as in step 3 of module M00003.
(9) 2-Phospho-D-glycerate <=> Phosphoenolpyruvate. Reaction R00658 (GBK02_10505), as in step 2 of module M00003.
(10) Phosphoenolpyruvate <=> Pyruvate. ATP + Pyruvate <=> ADP + Phosphoenolpyruvate (R00200, EC 2.7.1.40). Catalysed by pyruvate kinase: pyk (GBK02_16090).

## Riboflavin biosynthesis, plants and bacteria, GTP => riboflavin/FMN/FAD (module M00125, partly present)
(1) GTP <=> 2,5-Diamino-6-(5-phospho-D-ribosylamino)pyrimidin-4(3H)-one. GTP + 4 H2O <=> Formate + 2,5-Diamino-6-(5-phospho-D-ribosylamino)pyrimidin-4(3H)-one + 2 Orthophosphate (R00425, EC 3.5.4.25). Catalysed by 3,4-dihydroxy 2-butanone 4-phosphate synthase / GTP cyclohydrolase II: ribB (GBK02_16555).
(2) 2,5-Diamino-6-(5-phospho-D-ribosylamino)pyrimidin-4(3H)-one <=> 5-Amino-6-(5'-phosphoribosylamino)uracil. 2,5-Diamino-6-(5-phospho-D-ribosylamino)pyrimidin-4(3H)-one + H2O <=> 5-Amino-6-(5'-phosphoribosylamino)uracil + Ammonia (R03459, EC 3.5.4.26). Catalysed by diaminohydroxyphosphoribosylaminopyrimidine deaminase / 5-amino-6-(5-phosphoribosylamino)uracil reductase: ribD (GBK02_05025).
(3) 5-Amino-6-(5'-phosphoribosylamino)uracil <=> 5-Amino-6-(5'-phospho-D-ribitylamino)uracil. 5-Amino-6-(5'-phospho-D-ribitylamino)uracil + NADP+ <=> 5-Amino-6-(5'-phosphoribosylamino)uracil + NADPH + H+ (R03458, EC 1.1.1.193). Catalysed by diaminohydroxyphosphoribosylaminopyrimidine deaminase / 5-amino-6-(5-phosphoribosylamino)uracil reductase: ribD.
(4) 5-Amino-6-(5'-phospho-D-ribitylamino)uracil <=> 5-Amino-6-(1-D-ribitylamino)uracil. Reaction R07280. No gene is listed for this step.
(5) New starting compound: D-Ribulose 5-phosphate <=> L-3,4-Dihydroxybutan-2-one 4-phosphate. D-Ribulose 5-phosphate <=> L-3,4-Dihydroxybutan-2-one 4-phosphate + Formate (R07281, EC 4.1.99.12). Catalysed by 3,4-dihydroxy 2-butanone 4-phosphate synthase / GTP cyclohydrolase II: ribB.
(6) 5-Amino-6-(1-D-ribitylamino)uracil + L-3,4-Dihydroxybutan-2-one 4-phosphate <=> 6,7-Dimethyl-8-(D-ribityl)lumazine. 5-Amino-6-(1-D-ribitylamino)uracil + L-3,4-Dihydroxybutan-2-one 4-phosphate <=> 6,7-Dimethyl-8-(D-ribityl)lumazine + 2 H2O + Orthophosphate (R04457, EC 2.5.1.78). Catalysed by 6,7-dimethyl-8-ribityllumazine synthase: GBK02_16560.
(7) 6,7-Dimethyl-8-(D-ribityl)lumazine <=> Riboflavin. 2 6,7-Dimethyl-8-(D-ribityl)lumazine <=> Riboflavin + 5-Amino-6-(1-D-ribitylamino)uracil (R00066, EC 2.5.1.9). Catalysed by riboflavin synthase: GBK02_01295.
(8) Riboflavin <=> FMN. ATP + Riboflavin <=> ADP + FMN (R00549, EC 2.7.1.26). Catalysed by riboflavin kinase / FMN adenylyltransferase: GBK02_06965.
(9) FMN <=> FAD. ATP + FMN <=> Diphosphate + FAD (R00161, EC 2.7.7.2). Catalysed by riboflavin kinase / FMN adenylyltransferase: GBK02_06965.

## Deoxyribonucleotide biosynthesis, ADP/GDP/CDP/UDP => dATP/dGTP/dCTP/dUTP (module M00053, partly present)
(1) ADP <=> dADP. dADP + Thioredoxin disulfide + H2O <=> Thioredoxin + ADP (R02017, EC 1.17.4.1). Catalysed by ribonucleoside-diphosphate reductase alpha chain: GBK02_13385.
(2) dADP <=> dATP. ATP + dADP <=> ADP + dATP (R01137, EC 2.7.4.6). Catalysed by nucleoside-diphosphate kinase: GBK02_07225.
(3) New starting compound: GDP <=> dGDP. dGDP + Thioredoxin disulfide + H2O <=> GDP + Thioredoxin (R02019, EC 1.17.4.1). Catalysed by ribonucleoside-diphosphate reductase alpha chain: GBK02_13385.
(4) dGDP <=> dGTP. ATP + dGDP <=> ADP + dGTP (R01857, EC 2.7.4.6). Catalysed by nucleoside-diphosphate kinase: GBK02_07225.
(5) New starting compound: CDP <=> dCDP. dCDP + Thioredoxin disulfide + H2O <=> Thioredoxin + CDP (R02024, EC 1.17.4.1). Catalysed by ribonucleoside-diphosphate reductase alpha chain: GBK02_13385.
(6) dCDP <=> dCTP. ATP + dCDP <=> ADP + dCTP (R02326, EC 2.7.4.6). Catalysed by nucleoside-diphosphate kinase: GBK02_07225.
(7) New starting compound: UDP <=> dUDP. dUDP + Thioredoxin disulfide + H2O <=> Thioredoxin + UDP (R02018, EC 1.17.4.1). Catalysed by ribonucleoside-diphosphate reductase alpha chain: GBK02_13385.
(8) dUDP <=> dUTP. ATP + dUDP <=> ADP + dUTP (R02331, EC 2.7.4.6). Catalysed by nucleoside-diphosphate kinase: GBK02_07225.

## Methionine biosynthesis, aspartate => homoserine => methionine (module M00017, partly present)
(1) L-Aspartate <=> 4-Phospho-L-aspartate. Reaction R00480 (GBK02_11815), as in step 1 of module M00016.
(2) 4-Phospho-L-aspartate <=> L-Aspartate 4-semialdehyde. Reaction R02291 (asd), as in step 2 of module M00016.
(3) L-Aspartate 4-semialdehyde <=> L-Homoserine. Reaction R01773 (GBK02_10980), as in step 3 of module M00018. Alternatively: Reaction R01775 (GBK02_10980), as in step 3 of module M00018.
(4) L-Homoserine <=> O-Succinyl-L-homoserine. Succinyl-CoA + L-Homoserine <=> CoA + O-Succinyl-L-homoserine (R01777, EC 2.3.1.46). Catalysed by homoserine O-acetyltransferase/O-succinyltransferase: GBK02_02375.
(5) O-Succinyl-L-homoserine <=> L-Cystathionine. Reaction R03260. No gene is listed for this step.
(6) From the product of step 3: L-Homoserine <=> O-Phospho-L-homoserine. Reaction R01771 (thrH, GBK02_02550), as in step 4 of module M00018.
(7) O-Phospho-L-homoserine <=> L-Cystathionine. Reaction R13363. No gene is listed for this step.
(8) L-Cystathionine <=> L-Homocysteine. L-Cystathionine + H2O <=> L-Homocysteine + Ammonia + Pyruvate (R01286, EC 4.4.1.13). Catalysed by cysteine-S-conjugate beta-lyase: GBK02_01455.
(9) L-Homocysteine <=> L-Methionine. 5-Methyltetrahydrofolate + L-Homocysteine <=> Tetrahydrofolate + L-Methionine (R00946, EC 2.1.1.13). Catalysed by 5-methyltetrahydrofolate--homocysteine methyltransferase: metH (GBK02_02020).

## C5 isoprenoid biosynthesis, non-mevalonate pathway (module M00096, partly present)
(1) D-Glyceraldehyde 3-phosphate + Pyruvate <=> 1-Deoxy-D-xylulose 5-phosphate. Pyruvate + D-Glyceraldehyde 3-phosphate <=> 1-Deoxy-D-xylulose 5-phosphate + CO2 (R05636, EC 2.2.1.7). Catalysed by 1-deoxy-D-xylulose-5-phosphate synthase: GBK02_06910.
(2) 1-Deoxy-D-xylulose 5-phosphate <=> 2-C-Methyl-D-erythritol 4-phosphate. 2-C-Methyl-D-erythritol 4-phosphate + NADP+ <=> 1-Deoxy-D-xylulose 5-phosphate + NADPH + H+ (R05688, EC 1.1.1.267). Catalysed by 1-deoxy-D-xylulose-5-phosphate reductoisomerase: GBK02_09590.
(3) 2-C-Methyl-D-erythritol 4-phosphate <=> 4-(Cytidine 5'-diphospho)-2-C-methyl-D-erythritol. 2-C-Methyl-D-erythritol 4-phosphate + CTP <=> 4-(Cytidine 5'-diphospho)-2-C-methyl-D-erythritol + Diphosphate (R05633, EC 2.7.7.60). Catalysed by 2-C-methyl-D-erythritol 4-phosphate cytidylyltransferase: GBK02_09790.
(4) 4-(Cytidine 5'-diphospho)-2-C-methyl-D-erythritol <=> 2-Phospho-4-(cytidine 5'-diphospho)-2-C-methyl-D-erythritol. 4-(Cytidine 5'-diphospho)-2-C-methyl-D-erythritol + ATP <=> 2-Phospho-4-(cytidine 5'-diphospho)-2-C-methyl-D-erythritol + ADP (R05634, EC 2.7.1.148). Catalysed by 4-diphosphocytidyl-2-C-methyl-D-erythritol kinase: ispE (GBK02_16510).
(5) 2-Phospho-4-(cytidine 5'-diphospho)-2-C-methyl-D-erythritol <=> 2-C-Methyl-D-erythritol 2,4-cyclodiphosphate. 2-Phospho-4-(cytidine 5'-diphospho)-2-C-methyl-D-erythritol <=> 2-C-Methyl-D-erythritol 2,4-cyclodiphosphate + CMP (R05637, EC 4.6.1.12). Catalysed by 2-C-methyl-D-erythritol 2,4-cyclodiphosphate synthase: GBK02_09795.
(6) 2-C-Methyl-D-erythritol 2,4-cyclodiphosphate <=> 1-Hydroxy-2-methyl-2-butenyl 4-diphosphate. 2-C-Methyl-D-erythritol 2,4-cyclodiphosphate + 2 Reduced ferredoxin <=> 1-Hydroxy-2-methyl-2-butenyl 4-diphosphate + H2O + 2 Oxidized ferredoxin (R08689, EC 1.17.7.1). Catalysed by (E)-4-hydroxy-3-methylbut-2-enyl-diphosphate synthase: ispG (GBK02_07245). Alternatively: 1-Hydroxy-2-methyl-2-butenyl 4-diphosphate + H2O + Oxidized flavodoxin <=> 2-C-Methyl-D-erythritol 2,4-cyclodiphosphate + Reduced flavodoxin (R10859, EC 1.17.7.3). Catalysed by (E)-4-hydroxy-3-methylbut-2-enyl-diphosphate synthase: ispG.
(7) 1-Hydroxy-2-methyl-2-butenyl 4-diphosphate <=> Isopentenyl diphosphate. 1-Hydroxy-2-methyl-2-butenyl 4-diphosphate + 2 Reduced ferredoxin + 2 H+ <=> Isopentenyl diphosphate + 2 Oxidized ferredoxin + H2O (R05884, EC 1.17.7.4). Catalysed by 4-hydroxy-3-methylbut-2-en-1-yl diphosphate reductase: ispH (GBK02_06985).
(8) Isopentenyl diphosphate <=> Dimethylallyl diphosphate. Reaction R01123. No gene is listed for this step.

## Cobalamin biosynthesis, aerobic, uroporphyrinogen III => precorrin 2 => cobyrinate a,c-diamide (module M00925, partly present)
(1) Uroporphyrinogen III <=> Precorrin 2. Reaction R03194 (cobA, GBK02_16235), as in step 6 of module M00846.
(2) Precorrin 2 <=> Precorrin 3A. S-Adenosyl-L-methionine + Precorrin 2 <=> S-Adenosyl-L-homocysteine + Precorrin 3A + H+ (R03948, EC 2.1.1.130). Catalysed by precorrin-2/cobalt-factor-2 C20-methyltransferase: cobI.
(3) Precorrin 3A <=> Precorrin 3B. Reaction R05217. No gene is listed for this step.
(4) Precorrin 3B <=> Precorrin 4. S-Adenosyl-L-methionine + Precorrin 3B <=> S-Adenosyl-L-homocysteine + Precorrin 4 (R05180, EC 2.1.1.131). Catalysed by precorrin-3B C17-methyltransferase / cobalt-factor III methyltransferase: cobJ.
(5) Precorrin 4 <=> Precorrin 5. S-Adenosyl-L-methionine + Precorrin 4 <=> S-Adenosyl-L-homocysteine + Precorrin 5 (R05181, EC 2.1.1.133). Catalysed by precorrin-4/cobalt-precorrin-4 C11-methyltransferase: cobM.
(6) Precorrin 5 <=> Precorrin 6X. Reaction R05219. No gene is listed for this step.
(7) Precorrin 6X <=> Precorrin 6Y. Reaction R05150. No gene is listed for this step.
(8) Precorrin 6Y <=> Precorrin 8X. 2 S-Adenosyl-L-methionine + Precorrin 6Y <=> 2 S-Adenosyl-L-homocysteine + Precorrin 8X + CO2 (R05149, EC 2.1.1.132). Catalysed by precorrin-6B C5,15-methyltransferase / cobalt-precorrin-6B C5,C15-methyltransferase: cbiE.
(9) Precorrin 8X <=> Hydrogenobyrinate (R05177, EC 5.4.99.61). Catalysed by precorrin-8X/cobalt-precorrin-8 methylmutase: GBK02_13035.
(10) Hydrogenobyrinate <=> Hydrogenobyrinate a,c diamide. Hydrogenobyrinate + 2 L-Glutamine + 2 ATP + 2 H2O <=> Hydrogenobyrinate a,c diamide + 2 Orthophosphate + 2 L-Glutamate + 2 ADP (R05224, EC 6.3.5.9). Catalysed by cobyrinic acid a,c-diamide synthase: GBK02_01095.
(11) Hydrogenobyrinate a,c diamide <=> Cob(II)yrinate a,c diamide. Hydrogenobyrinate a,c diamide + Cobalt ion + ATP + H2O <=> Cob(II)yrinate a,c diamide + Orthophosphate + ADP + H+ (R05227, EC 6.6.1.2). Catalysed by cobaltochelatase CobN: GBK02_01080, cobN (GBK02_10420).

## De novo pyrimidine biosynthesis, glutamine (+ PRPP) => UMP (module M00051, partly present)
(1) L-Glutamine <=> Carbamoyl phosphate. 2 ATP + L-Glutamine + HCO3- + H2O <=> 2 ADP + Orthophosphate + L-Glutamate + Carbamoyl phosphate (R00575, EC 6.3.5.5). Catalysed by carbamoyl-phosphate synthase large subunit: carB (GBK02_13510); carbamoyl-phosphate synthase small subunit: carA (GBK02_13515).
(2) Carbamoyl phosphate <=> N-Carbamoyl-L-aspartate. Carbamoyl phosphate + L-Aspartate <=> Orthophosphate + N-Carbamoyl-L-aspartate (R01397, EC 2.1.3.2). Catalysed by aspartate carbamoyltransferase catalytic subunit: GBK02_00495.
(3) N-Carbamoyl-L-aspartate <=> (S)-Dihydroorotate. (S)-Dihydroorotate + H2O <=> N-Carbamoyl-L-aspartate (R01993, EC 3.5.2.3). Catalysed by dihydroorotase: GBK02_00490, pyrC (GBK02_04540).
(4) (S)-Dihydroorotate <=> Orotate. (S)-Dihydroorotate + Fumarate <=> Orotate + Succinate (R01867, EC 1.3.98.1). Catalysed by dihydroorotate dehydrogenase (fumarate): GBK02_08400. Alternatively: (S)-Dihydroorotate + Quinone <=> Orotate + Hydroquinone (R01868, EC 1.3.5.2). Catalysed by dihydroorotate dehydrogenase: GBK02_12845.
(5) Orotate + 5-Phospho-alpha-D-ribose 1-diphosphate <=> Orotidine 5'-phosphate. Orotidine 5'-phosphate + Diphosphate <=> Orotate + 5-Phospho-alpha-D-ribose 1-diphosphate (R01870, EC 2.4.2.10). Catalysed by orotate phosphoribosyltransferase: pyrE (GBK02_02335).
(6) Orotidine 5'-phosphate <=> UMP. Orotidine 5'-phosphate <=> UMP + CO2 (R00965, EC 4.1.1.23). Catalysed by orotidine-5'-phosphate decarboxylase: pyrF (GBK02_15195).

## Menaquinone biosynthesis, chorismate (+ polyprenyl-PP) => menaquinol (module M00116, partly present)
(1) Chorismate <=> Isochorismate (R01717, EC 5.4.4.2). Catalysed by menaquinone-specific isochorismate synthase: GBK02_08535.
(2) Isochorismate <=> 2-Succinyl-5-enolpyruvyl-6-hydroxy-3-cyclohexene-1-carboxylate. Isochorismate + 2-Oxoglutarate <=> 2-Succinyl-5-enolpyruvyl-6-hydroxy-3-cyclohexene-1-carboxylate + CO2 (R08165, EC 2.2.1.9). Catalysed by 2-succinyl-5-enolpyruvyl-6-hydroxy-3-cyclohexene-1-carboxylate synthase: menD (GBK02_10535).
(3) 2-Succinyl-5-enolpyruvyl-6-hydroxy-3-cyclohexene-1-carboxylate <=> (1R,6R)-6-Hydroxy-2-succinylcyclohexa-2,4-diene-1-carboxylate. Reaction R08166. No gene is listed for this step.
(4) (1R,6R)-6-Hydroxy-2-succinylcyclohexa-2,4-diene-1-carboxylate <=> 2-Succinylbenzoate. 2-Succinylbenzoate + H2O <=> (1R,6R)-6-Hydroxy-2-succinylcyclohexa-2,4-diene-1-carboxylate (R04031, EC 4.2.1.113). Catalysed by o-succinylbenzoate synthase: menC (GBK02_08565).
(5) 2-Succinylbenzoate <=> 2-Succinylbenzoyl-CoA. ATP + 2-Succinylbenzoate + CoA <=> AMP + Diphosphate + 2-Succinylbenzoyl-CoA (R04030, EC 6.2.1.26). Catalysed by o-succinylbenzoate---CoA ligase: GBK02_08540.
(6) 2-Succinylbenzoyl-CoA <=> 1,4-Dihydroxy-2-naphthoyl-CoA. 2-Succinylbenzoyl-CoA <=> 1,4-Dihydroxy-2-naphthoyl-CoA + H2O (R07263, EC 4.1.3.36). Catalysed by naphthoate synthase: menB (GBK02_08570).
(7) 1,4-Dihydroxy-2-naphthoyl-CoA <=> 1,4-Dihydroxy-2-naphthoate. Reaction R07262. No gene is listed for this step.
(8) 1,4-Dihydroxy-2-naphthoate + all-trans-Polyprenyl diphosphate <=> Demethylmenaquinol. all-trans-Polyprenyl diphosphate + 1,4-Dihydroxy-2-naphthoate <=> Demethylmenaquinol + Diphosphate + CO2 (R10757, EC 2.5.1.74). Catalysed by 1,4-dihydroxy-2-naphthoate polyprenyltransferase: GBK02_16175.
(9) Demethylmenaquinol <=> Menaquinol. Demethylmenaquinol + S-Adenosyl-L-methionine <=> Menaquinol + S-Adenosyl-L-homocysteine (R09736, EC 2.1.1.163). Catalysed by demethylmenaquinone methyltransferase / 2-methoxy-6-polyprenyl-1,4-benzoquinol methylase: ubiE.

## Formaldehyde assimilation, serine pathway (module M00346, partly present)
(1) Glycine <=> L-Serine. 5,10-Methylenetetrahydrofolate + Glycine + H2O <=> Tetrahydrofolate + L-Serine (R00945, EC 2.1.2.1). Catalysed by glycine hydroxymethyltransferase: GBK02_05015.
(2) L-Serine <=> Hydroxypyruvate. Reaction R00588. No gene is listed for this step.
(3) Hydroxypyruvate <=> D-Glycerate. D-Glycerate + NAD+ <=> Hydroxypyruvate + NADH + H+ (R01388, EC 1.1.1.29). Catalysed by glycerate dehydrogenase: GBK02_05385.
(4) D-Glycerate <=> 2-Phospho-D-glycerate. D-Glycerate + ATP <=> 2-Phospho-D-glycerate + ADP (R08572, EC 2.7.1.165). Catalysed by glycerate 2-kinase: GBK02_05725.
(5) 2-Phospho-D-glycerate <=> Phosphoenolpyruvate. Reaction R00658 (GBK02_10505), as in step 2 of module M00003.
(6) Phosphoenolpyruvate <=> Oxaloacetate. Reaction R00345 (GBK02_09660), as in step 3 of module M00173.
(7) Oxaloacetate <=> (S)-Malate. Reaction R00342 (GBK02_08260), as in step 10 of module M00009.
(8) (S)-Malate <=> L-Malyl-CoA. Reaction R01256. No gene is listed for this step.
(9) L-Malyl-CoA <=> Glyoxylate. Reaction R00473. No gene is listed for this step.
(10) Glyoxylate <=> Glycine. Reaction R00588. No gene is listed for this step.

## Leucine degradation, leucine => acetoacetate + acetyl-CoA (module M00036, partly present)
(1) L-Leucine <=> 4-Methyl-2-oxopentanoate. L-Leucine + 2-Oxoglutarate <=> 4-Methyl-2-oxopentanoate + L-Glutamate (R01090, EC 2.6.1.42). Catalysed by branched-chain amino acid aminotransferase: GBK02_05830.
(2) 4-Methyl-2-oxopentanoate + Enzyme N6-(lipoyl)lysine => [Dihydrolipoyllysine-residue (2-methylpropanoyl)transferase] S-(3-methylbutanoyl)dihydrolipoyllysine. Reaction R07601 then R07602. No gene is listed for this step.
(3) [Dihydrolipoyllysine-residue (2-methylpropanoyl)transferase] S-(3-methylbutanoyl)dihydrolipoyllysine <=> 3-Methylbutanoyl-CoA + Enzyme N6-(dihydrolipoyl)lysine. Reaction R04097. No gene is listed for this step.
(4) Enzyme N6-(dihydrolipoyl)lysine <=> Enzyme N6-(lipoyl)lysine. Reaction R07618 (lpdA), as in step 6 of module M00009.
(5) From the product of step 3: 3-Methylbutanoyl-CoA <=> 3-Methylcrotonyl-CoA. 3-Methylbutanoyl-CoA + FAD <=> 3-Methylcrotonyl-CoA + FADH2 (R04095, EC 1.3.8.4). Catalysed by isovaleryl-CoA dehydrogenase: GBK02_02230.
(6) 3-Methylcrotonyl-CoA <=> 3-Methylglutaconyl-CoA. ATP + 3-Methylcrotonyl-CoA + HCO3- <=> ADP + Orthophosphate + 3-Methylglutaconyl-CoA (R04138, EC 6.4.1.4). Catalysed by 3-methylcrotonyl-CoA carboxylase alpha subunit: GBK02_02185; 3-methylcrotonyl-CoA carboxylase beta subunit: GBK02_02195.
(7) 3-Methylglutaconyl-CoA <=> (S)-3-Hydroxy-3-methylglutaryl-CoA. (S)-3-Hydroxy-3-methylglutaryl-CoA <=> 3-Methylglutaconyl-CoA + H2O (R02085, EC 4.2.1.18). Catalysed by methylglutaconyl-CoA hydratase: GBK02_02190.
(8) (S)-3-Hydroxy-3-methylglutaryl-CoA <=> Acetoacetate. (S)-3-Hydroxy-3-methylglutaryl-CoA <=> Acetyl-CoA + Acetoacetate (R01360, EC 4.1.3.4). Catalysed by hydroxymethylglutaryl-CoA lyase: GBK02_02175.

## Phenylacetate degradation, phenylaxetate => acetyl-CoA/succinyl-CoA (module M00878, partly present)
(1) Phenylacetic acid <=> Phenylacetyl-CoA. ATP + Phenylacetic acid + CoA <=> AMP + Diphosphate + Phenylacetyl-CoA (R02539, EC 6.2.1.30). Catalysed by phenylacetate-CoA ligase: paaF (GBK02_02615), paaF (GBK02_14835).
(2) Phenylacetyl-CoA <=> 2-(1,2-Epoxy-1,2-dihydrophenyl)acetyl-CoA. Reaction R09838. No gene is listed for this step.
(3) 2-(1,2-Epoxy-1,2-dihydrophenyl)acetyl-CoA <=> 2-Oxepin-2(3H)-ylideneacetyl-CoA (R09837, EC 5.3.3.18). Catalysed by 2-(1,2-epoxy-1,2-dihydrophenyl)acetyl-CoA isomerase: GBK02_02630.
(4) 2-Oxepin-2(3H)-ylideneacetyl-CoA <=> 3-Oxo-5,6-dehydrosuberyl-CoA semialdehyde. Reaction R09836. No gene is listed for this step.
(5) 3-Oxo-5,6-dehydrosuberyl-CoA semialdehyde <=> 3-Oxo-5,6-dehydrosuberyl-CoA. Reaction R09820. No gene is listed for this step.
(6) 3-Oxo-5,6-dehydrosuberyl-CoA <=> 5-Carboxy-2-pentenoyl-CoA. 3-Oxo-5,6-dehydrosuberyl-CoA + CoA <=> 5-Carboxy-2-pentenoyl-CoA + Acetyl-CoA (R09839, EC 2.3.1.223). Catalysed by 2-(1,2-epoxy-1,2-dihydrophenyl)acetyl-CoA isomerase: GBK02_02630.
(7) 5-Carboxy-2-pentenoyl-CoA <=> (3S)-3-Hydroxyadipyl-CoA. 5-Carboxy-2-pentenoyl-CoA + H2O <=> (3S)-3-Hydroxyadipyl-CoA (R06942, EC 4.2.1.17). Catalysed by enoyl-CoA hydratase: GBK02_02600; 3-hydroxyacyl-CoA dehydrogenase / enoyl-CoA hydratase / 3-hydroxybutyryl-CoA epimerase: GBK02_12095.
(8) (3S)-3-Hydroxyadipyl-CoA <=> 3-Oxoadipyl-CoA. (3S)-3-Hydroxyadipyl-CoA + NAD+ <=> 3-Oxoadipyl-CoA + NADH + H+ (R06941, EC 1.1.1.157, 1.1.1.35). Catalysed by 3-hydroxybutyryl-CoA dehydrogenase: paaC (GBK02_02625); 3-hydroxyacyl-CoA dehydrogenase / enoyl-CoA hydratase / 3-hydroxybutyryl-CoA epimerase: GBK02_12095.
(9) 3-Oxoadipyl-CoA <=> Succinyl-CoA. Succinyl-CoA + Acetyl-CoA <=> CoA + 3-Oxoadipyl-CoA (R00829, EC 2.3.1.16). Catalysed by acetyl-CoA acyltransferase: GBK02_12080.

## Pyrimidine deoxyribonucleotide biosynthesis, UDP => dTTP (module M00938, partly present)
(1) UDP <=> dUDP. Reaction R02018 (GBK02_13385), as in step 7 of module M00053.
(2) dUDP <=> dUTP. Reaction R02331 (GBK02_07225), as in step 8 of module M00053.
(3) dUTP <=> dUMP. dUTP + H2O <=> dUMP + Diphosphate (R02100, EC 3.6.1.23). Catalysed by dUTP diphosphatase: GBK02_06565.
(4) dUMP <=> dTMP. dUMP + 5,10-Methylenetetrahydrofolate <=> Dihydrofolate + dTMP (R02101, EC 2.1.1.45). Catalysed by thymidylate synthase: GBK02_04965.
(5) dTMP <=> dTDP. ATP + dTMP <=> ADP + dTDP (R02094, EC 2.7.4.9). Catalysed by dTMP kinase: GBK02_10610.
(6) dTDP <=> dTTP. ATP + dTDP <=> ADP + dTTP (R02093, EC 2.7.4.6). Catalysed by nucleoside-diphosphate kinase: GBK02_07225.

## Thiamine biosynthesis, prokaryotes, AIR (+ DXP/tyrosine) => TMP/TPP (module M00127, partly present)
(1) Sulfur-carrier protein <=> Adenylyl-[sulfur-carrier protein]. Reaction R07459. No gene is listed for this step.
(2) Adenylyl-[sulfur-carrier protein] <=> Thiocarboxy-[sulfur-carrier protein]. Reaction R07461. No gene is listed for this step.
(3) New starting compound: L-Tyrosine <=> Iminoglycine. Reaction R10246. No gene is listed for this step.
(4) 1-Deoxy-D-xylulose 5-phosphate + Iminoglycine + Thiocarboxy-[sulfur-carrier protein] <=> 2-[(2R,5Z)-2-Carboxy-4-methylthiazol-5(2H)-ylidene]ethyl phosphate. 1-Deoxy-D-xylulose 5-phosphate + Iminoglycine + Thiocarboxy-[sulfur-carrier protein] <=> 2-[(2R,5Z)-2-Carboxy-4-methylthiazol-5(2H)-ylidene]ethyl phosphate + Sulfur-carrier protein + 2 H2O (R10247, EC 2.8.1.10). Catalysed by thiazole synthase: GBK02_00185.
(5) 2-[(2R,5Z)-2-Carboxy-4-methylthiazol-5(2H)-ylidene]ethyl phosphate <=> 2-(2-Carboxy-4-methylthiazol-5-yl)ethyl phosphate. Reaction R09977. No gene is listed for this step.
(6) New starting compound: Aminoimidazole ribotide <=> 4-Amino-2-methyl-5-(phosphooxymethyl)pyrimidine. Aminoimidazole ribotide + S-Adenosyl-L-methionine <=> 4-Amino-2-methyl-5-(phosphooxymethyl)pyrimidine + 5'-Deoxyadenosine + L-Methionine + Formate + CO (R03472, EC 4.1.99.17). Catalysed by phosphomethylpyrimidine synthase: thiC (GBK02_00620).
(7) 4-Amino-2-methyl-5-(phosphooxymethyl)pyrimidine <=> 4-Amino-5-hydroxymethyl-2-methylpyrimidine diphosphate. ATP + 4-Amino-2-methyl-5-(phosphooxymethyl)pyrimidine <=> ADP + 4-Amino-5-hydroxymethyl-2-methylpyrimidine diphosphate (R04509, EC 2.7.4.7). Catalysed by hydroxymethylpyrimidine/phosphomethylpyrimidine kinase: GBK02_00545.
